# Degradation of aromatic compounds - Sphingomonas sinipercae
KEGG pathway ssin01220
Organism: Sphingomonas sinipercae (Prokaryotes > Bacteria > Alphaproteobacteria > Sphingomonas)
Projected from a reference pathway through KEGG orthologs, so not all of it need apply to this organism.
Class: Pathway map

Reactions:
1-Hydroxymethylnaphthalene => 1-Naphthaldehyde. 1-Hydroxymethylnaphthalene + NAD+ <=> 1-Naphthaldehyde + NADH + H+ (R06917, EC 1.1.1.1). Catalysed by S-(hydroxymethyl)glutathione dehydrogenase / alcohol dehydrogenase: G7078_07220.
(2-Naphthyl)methanol => 2-Naphthaldehyde. (2-Naphthyl)methanol + NAD+ <=> 2-Naphthaldehyde + NADH + H+ (R06927, EC 1.1.1.1). Catalysed by S-(hydroxymethyl)glutathione dehydrogenase / alcohol dehydrogenase: G7078_07220.
